A KEGG organism pathway
Organism: Serratia sp. HRI (Prokaryotes > Bacteria > Enterobacteria > Serratia)
Projected from a reference pathway through KEGG orthologs, so not all of it need apply to this organism.
Only part of this genome's gene assignments is listed here. (part 1 of 9)

## Reaction sequence 1
(1) Acetyl-[acyl-carrier protein] + Malonyl-[acyl-carrier protein] <=> Acetoacetyl-[acp]. Acetyl-[acyl-carrier protein] + Malonyl-[acyl-carrier protein] <=> Acetoacetyl-[acp] + CO2 + Acyl-carrier protein (R04355, EC 2.3.1.179, 2.3.1.41). Catalysed by 3-oxoacyl-[acyl-carrier-protein] synthase I: fabB (GF111_20330); 3-oxoacyl-[acyl-carrier-protein] synthase II: fabF (GF111_02935), fabF (GF111_03670).
(2) Acetoacetyl-[acp] <=> (3R)-3-Hydroxybutanoyl-[acyl-carrier protein]. (3R)-3-Hydroxybutanoyl-[acyl-carrier protein] + NADP+ <=> Acetoacetyl-[acp] + NADPH + H+ (R04533, EC 1.1.1.100). Catalysed by 3-oxoacyl-[acyl-carrier protein] reductase: fabG (GF111_02945), GF111_09980, GF111_12370, GF111_15290, GF111_18310, GF111_23015.
(3) (3R)-3-Hydroxybutanoyl-[acyl-carrier protein] <=> But-2-enoyl-[acyl-carrier protein]. (3R)-3-Hydroxybutanoyl-[acyl-carrier protein] <=> But-2-enoyl-[acyl-carrier protein] + H2O (R04428, EC 4.2.1.59). Catalysed by 3-hydroxyacyl-[acyl-carrier protein] dehydratase / trans-2-decenoyl-[acyl-carrier protein] isomerase: fabA (GF111_03660); 3-hydroxyacyl-[acyl-carrier-protein] dehydratase: fabZ (GF111_00405), fabZ (GF111_18030).
(4) But-2-enoyl-[acyl-carrier protein] <=> Butyryl-[acp]. Butyryl-[acp] + NAD+ <=> But-2-enoyl-[acyl-carrier protein] + NADH + H+ (R04429, EC 1.3.1.9). Catalysed by enoyl-[acyl-carrier protein] reductase / trans-2-enoyl-CoA reductase (NAD+): GF111_02680.
(5) Butyryl-[acp] + Malonyl-[acyl-carrier protein] <=> 3-Oxohexanoyl-[acp]. Butyryl-[acp] + Malonyl-[acyl-carrier protein] <=> 3-Oxohexanoyl-[acp] + CO2 + Acyl-carrier protein (R04952, EC 2.3.1.179, 2.3.1.41). Catalysed by 3-oxoacyl-[acyl-carrier-protein] synthase I: fabB; 3-oxoacyl-[acyl-carrier-protein] synthase II: fabF.
(6) 3-Oxohexanoyl-[acp] <=> (3R)-3-Hydroxyhexanoyl-[acyl-carrier protein]. (3R)-3-Hydroxyhexanoyl-[acyl-carrier protein] + NADP+ <=> 3-Oxohexanoyl-[acp] + NADPH + H+ (R04953, EC 1.1.1.100). Catalysed by 3-oxoacyl-[acyl-carrier protein] reductase: fabG, GF111_09980, GF111_12370, GF111_15290, GF111_18310, GF111_23015.
(7) (3R)-3-Hydroxyhexanoyl-[acyl-carrier protein] <=> trans-Hex-2-enoyl-[acp]. (3R)-3-Hydroxyhexanoyl-[acyl-carrier protein] <=> trans-Hex-2-enoyl-[acp] + H2O (R04954, EC 4.2.1.59). Catalysed by 3-hydroxyacyl-[acyl-carrier protein] dehydratase / trans-2-decenoyl-[acyl-carrier protein] isomerase: fabA; 3-hydroxyacyl-[acyl-carrier-protein] dehydratase: fabZ.
(8) trans-Hex-2-enoyl-[acp] <=> Hexanoyl-[acp]. Hexanoyl-[acp] + NAD+ <=> trans-Hex-2-enoyl-[acp] + NADH + H+ (R04955, EC 1.3.1.9). Catalysed by enoyl-[acyl-carrier protein] reductase / trans-2-enoyl-CoA reductase (NAD+): GF111_02680.
(9) Hexanoyl-[acp] + Malonyl-[acyl-carrier protein] <=> 3-Oxooctanoyl-[acp]. Hexanoyl-[acp] + Malonyl-[acyl-carrier protein] <=> 3-Oxooctanoyl-[acp] + CO2 + Acyl-carrier protein (R04957, EC 2.3.1.179, 2.3.1.41). Catalysed by 3-oxoacyl-[acyl-carrier-protein] synthase I: fabB; 3-oxoacyl-[acyl-carrier-protein] synthase II: fabF.
(10) 3-Oxooctanoyl-[acp] <=> (3R)-3-Hydroxyoctanoyl-[acyl-carrier protein]. (3R)-3-Hydroxyoctanoyl-[acyl-carrier protein] + NADP+ <=> 3-Oxooctanoyl-[acp] + NADPH + H+ (R04536, EC 1.1.1.100). Catalysed by 3-oxoacyl-[acyl-carrier protein] reductase: fabG, GF111_09980, GF111_12370, GF111_15290, GF111_18310, GF111_23015.
(11) (3R)-3-Hydroxyoctanoyl-[acyl-carrier protein] <=> trans-Oct-2-enoyl-[acp]. (3R)-3-Hydroxyoctanoyl-[acyl-carrier protein] <=> trans-Oct-2-enoyl-[acp] + H2O (R04537, EC 4.2.1.59). Catalysed by 3-hydroxyacyl-[acyl-carrier protein] dehydratase / trans-2-decenoyl-[acyl-carrier protein] isomerase: fabA; 3-hydroxyacyl-[acyl-carrier-protein] dehydratase: fabZ.
(12) trans-Oct-2-enoyl-[acp] <=> Octanoyl-[acp]. Octanoyl-[acp] + NAD+ <=> trans-Oct-2-enoyl-[acp] + NADH + H+ (R04958, EC 1.3.1.9). Catalysed by enoyl-[acyl-carrier protein] reductase / trans-2-enoyl-CoA reductase (NAD+): GF111_02680.
(13) Octanoyl-[acp] + Malonyl-[acyl-carrier protein] <=> 3-Oxodecanoyl-[acp]. Octanoyl-[acp] + Malonyl-[acyl-carrier protein] <=> 3-Oxodecanoyl-[acp] + CO2 + Acyl-carrier protein (R04960, EC 2.3.1.179, 2.3.1.41). Catalysed by 3-oxoacyl-[acyl-carrier-protein] synthase I: fabB; 3-oxoacyl-[acyl-carrier-protein] synthase II: fabF.
(14) 3-Oxodecanoyl-[acp] <=> (3R)-3-Hydroxydecanoyl-[acyl-carrier protein]. (3R)-3-Hydroxydecanoyl-[acyl-carrier protein] + NADP+ <=> 3-Oxodecanoyl-[acp] + NADPH (R04534, EC 1.1.1.100). Catalysed by 3-oxoacyl-[acyl-carrier protein] reductase: fabG, GF111_09980, GF111_12370, GF111_15290, GF111_18310, GF111_23015.
(15) (3R)-3-Hydroxydecanoyl-[acyl-carrier protein] <=> trans-Dec-2-enoyl-[acp]. (3R)-3-Hydroxydecanoyl-[acyl-carrier protein] <=> trans-Dec-2-enoyl-[acp] + H2O (R04535, EC 4.2.1.59). Catalysed by 3-hydroxyacyl-[acyl-carrier protein] dehydratase / trans-2-decenoyl-[acyl-carrier protein] isomerase: fabA; 3-hydroxyacyl-[acyl-carrier-protein] dehydratase: fabZ.
(16) trans-Dec-2-enoyl-[acp] <=> Decanoyl-[acp]. Decanoyl-[acp] + NAD+ <=> trans-Dec-2-enoyl-[acp] + NADH + H+ (R04961, EC 1.3.1.9). Catalysed by enoyl-[acyl-carrier protein] reductase / trans-2-enoyl-CoA reductase (NAD+): GF111_02680.
(17) Decanoyl-[acp] + Malonyl-[acyl-carrier protein] <=> 3-Oxododecanoyl-[acp]. Decanoyl-[acp] + Malonyl-[acyl-carrier protein] <=> 3-Oxododecanoyl-[acp] + CO2 + Acyl-carrier protein (R04963, EC 2.3.1.179, 2.3.1.41). Catalysed by 3-oxoacyl-[acyl-carrier-protein] synthase I: fabB; 3-oxoacyl-[acyl-carrier-protein] synthase II: fabF.
(18) 3-Oxododecanoyl-[acp] <=> (3R)-3-Hydroxydodecanoyl-[acyl-carrier protein]. (3R)-3-Hydroxydodecanoyl-[acyl-carrier protein] + NADP+ <=> 3-Oxododecanoyl-[acp] + NADPH + H+ (R04964, EC 1.1.1.100). Catalysed by 3-oxoacyl-[acyl-carrier protein] reductase: fabG, GF111_09980, GF111_12370, GF111_15290, GF111_18310, GF111_23015.
(19) (3R)-3-Hydroxydodecanoyl-[acyl-carrier protein] <=> trans-Dodec-2-enoyl-[acp]. (3R)-3-Hydroxydodecanoyl-[acyl-carrier protein] <=> trans-Dodec-2-enoyl-[acp] + H2O (R04965, EC 4.2.1.59). Catalysed by 3-hydroxyacyl-[acyl-carrier protein] dehydratase / trans-2-decenoyl-[acyl-carrier protein] isomerase: fabA; 3-hydroxyacyl-[acyl-carrier-protein] dehydratase: fabZ.
(20) trans-Dodec-2-enoyl-[acp] <=> Dodecanoyl-[acyl-carrier protein]. Dodecanoyl-[acyl-carrier protein] + NAD+ <=> trans-Dodec-2-enoyl-[acp] + NADH + H+ (R04724, EC 1.3.1.9). Catalysed by enoyl-[acyl-carrier protein] reductase / trans-2-enoyl-CoA reductase (NAD+): GF111_02680.
(21) Dodecanoyl-[acyl-carrier protein] + Malonyl-[acyl-carrier protein] <=> 3-Oxotetradecanoyl-[acp]. Dodecanoyl-[acyl-carrier protein] + Malonyl-[acyl-carrier protein] <=> 3-Oxotetradecanoyl-[acp] + CO2 + Acyl-carrier protein (R04726, EC 2.3.1.179, 2.3.1.41). Catalysed by 3-oxoacyl-[acyl-carrier-protein] synthase I: fabB; 3-oxoacyl-[acyl-carrier-protein] synthase II: fabF.
(22) 3-Oxotetradecanoyl-[acp] <=> (3R)-3-Hydroxytetradecanoyl-[acyl-carrier protein]. (3R)-3-Hydroxytetradecanoyl-[acyl-carrier protein] + NADP+ <=> 3-Oxotetradecanoyl-[acp] + NADPH + H+ (R04566, EC 1.1.1.100). Catalysed by 3-oxoacyl-[acyl-carrier protein] reductase: fabG, GF111_09980, GF111_12370, GF111_15290, GF111_18310, GF111_23015.
(23) (3R)-3-Hydroxytetradecanoyl-[acyl-carrier protein] <=> trans-Tetradec-2-enoyl-[acp]. (3R)-3-Hydroxytetradecanoyl-[acyl-carrier protein] <=> trans-Tetradec-2-enoyl-[acp] + H2O (R04568, EC 4.2.1.59). Catalysed by 3-hydroxyacyl-[acyl-carrier protein] dehydratase / trans-2-decenoyl-[acyl-carrier protein] isomerase: fabA; 3-hydroxyacyl-[acyl-carrier-protein] dehydratase: fabZ.
(24) trans-Tetradec-2-enoyl-[acp] <=> Tetradecanoyl-[acp]. Tetradecanoyl-[acp] + NAD+ <=> trans-Tetradec-2-enoyl-[acp] + NADH + H+ (R04966, EC 1.3.1.9). Catalysed by enoyl-[acyl-carrier protein] reductase / trans-2-enoyl-CoA reductase (NAD+): GF111_02680.
(25) Tetradecanoyl-[acp] + Malonyl-[acyl-carrier protein] <=> 3-Oxohexadecanoyl-[acp]. Tetradecanoyl-[acp] + Malonyl-[acyl-carrier protein] <=> 3-Oxohexadecanoyl-[acp] + CO2 + Acyl-carrier protein (R04968, EC 2.3.1.179, 2.3.1.41). Catalysed by 3-oxoacyl-[acyl-carrier-protein] synthase I: fabB; 3-oxoacyl-[acyl-carrier-protein] synthase II: fabF.
(26) 3-Oxohexadecanoyl-[acp] <=> (3R)-3-Hydroxypalmitoyl-[acyl-carrier protein]. (3R)-3-Hydroxypalmitoyl-[acyl-carrier protein] + NADP+ <=> 3-Oxohexadecanoyl-[acp] + NADPH + H+ (R04543, EC 1.1.1.100). Catalysed by 3-oxoacyl-[acyl-carrier protein] reductase: fabG, GF111_09980, GF111_12370, GF111_15290, GF111_18310, GF111_23015.
(27) (3R)-3-Hydroxypalmitoyl-[acyl-carrier protein] <=> trans-Hexadec-2-enoyl-[acp]. (3R)-3-Hydroxypalmitoyl-[acyl-carrier protein] <=> trans-Hexadec-2-enoyl-[acp] + H2O (R04544, EC 4.2.1.59). Catalysed by 3-hydroxyacyl-[acyl-carrier protein] dehydratase / trans-2-decenoyl-[acyl-carrier protein] isomerase: fabA; 3-hydroxyacyl-[acyl-carrier-protein] dehydratase: fabZ.
(28) trans-Hexadec-2-enoyl-[acp] <=> Hexadecanoyl-[acp]. Hexadecanoyl-[acp] + NAD+ <=> trans-Hexadec-2-enoyl-[acp] + NADH + H+ (R04969, EC 1.3.1.9). Catalysed by enoyl-[acyl-carrier protein] reductase / trans-2-enoyl-CoA reductase (NAD+): GF111_02680.

## Reaction sequence 2 (genes listed for only part of it)
(1) GTP <=> Formamidopyrimidine nucleoside triphosphate. GTP + H2O <=> Formamidopyrimidine nucleoside triphosphate (R00428, EC 3.5.4.16). Catalysed by GTP cyclohydrolase IA: folE (GF111_04785); GTP cyclohydrolase IB: folE2 (GF111_25170).
(2) Formamidopyrimidine nucleoside triphosphate <=> 2,5-Diaminopyrimidine nucleoside triphosphate. Formamidopyrimidine nucleoside triphosphate + H2O <=> 2,5-Diaminopyrimidine nucleoside triphosphate + Formate (R05046, EC 3.5.4.16). Catalysed by GTP cyclohydrolase IA: folE; GTP cyclohydrolase IB: folE2.
(3) 2,5-Diaminopyrimidine nucleoside triphosphate <=> 2,5-Diamino-6-(5'-triphosphoryl-3',4'-trihydroxy-2'-oxopentyl)-amino-4-oxopyrimidine (R05048, EC 3.5.4.16). Catalysed by GTP cyclohydrolase IA: folE; GTP cyclohydrolase IB: folE2.
(4) 2,5-Diamino-6-(5'-triphosphoryl-3',4'-trihydroxy-2'-oxopentyl)-amino-4-oxopyrimidine <=> 7,8-Dihydroneopterin 3'-triphosphate. 7,8-Dihydroneopterin 3'-triphosphate + H2O <=> 2,5-Diamino-6-(5'-triphosphoryl-3',4'-trihydroxy-2'-oxopentyl)-amino-4-oxopyrimidine (R04639, EC 3.5.4.16). Catalysed by GTP cyclohydrolase IA: folE; GTP cyclohydrolase IB: folE2.
(5) 7,8-Dihydroneopterin 3'-triphosphate <=> Dihydroneopterin phosphate. 7,8-Dihydroneopterin 3'-triphosphate + H2O <=> Dihydroneopterin phosphate + Diphosphate (R04638, EC 3.6.1.67). Catalysed by dihydroneopterin triphosphate diphosphatase: nudB (GF111_24295).
(6) Dihydroneopterin phosphate <=> 7,8-Dihydroneopterin. Reaction R04621.
* Alternative to steps 5-6: 7,8-Dihydroneopterin 3'-triphosphate <=> 7,8-Dihydroneopterin. 7,8-Dihydroneopterin 3'-triphosphate + 3 H2O <=> 7,8-Dihydroneopterin + 3 Orthophosphate (R04620, EC 3.1.3.1). Catalysed by alkaline phosphatase: phoA (GF111_04950), GF111_16210.
(7) 7,8-Dihydroneopterin <=> 6-(Hydroxymethyl)-7,8-dihydropterin. 7,8-Dihydroneopterin <=> Glycolaldehyde + 6-(Hydroxymethyl)-7,8-dihydropterin (R03504, EC 4.1.2.25). Catalysed by 7,8-dihydroneopterin aldolase/epimerase/oxygenase: folB (GF111_16165).
(8) 6-(Hydroxymethyl)-7,8-dihydropterin <=> 6-Hydroxymethyl-7,8-dihydropterin diphosphate. ATP + 6-(Hydroxymethyl)-7,8-dihydropterin <=> AMP + 6-Hydroxymethyl-7,8-dihydropterin diphosphate (R03503, EC 2.7.6.3). Catalysed by 2-amino-4-hydroxy-6-hydroxymethyldihydropteridine diphosphokinase: folK (GF111_16850).
(9) From the product of step 7: 6-(Hydroxymethyl)-7,8-dihydropterin <=> Dihydropteroate. 6-(Hydroxymethyl)-7,8-dihydropterin + 4-Aminobenzoate <=> Dihydropteroate + H2O (R03066, EC 2.5.1.15). Catalysed by dihydropteroate synthase: folP (GF111_10850).
(10) From the product of step 8: 6-Hydroxymethyl-7,8-dihydropterin diphosphate <=> Dihydropteroate. 6-Hydroxymethyl-7,8-dihydropterin diphosphate + 4-Aminobenzoate <=> Diphosphate + Dihydropteroate (R03067, EC 2.5.1.15). Catalysed by dihydropteroate synthase: folP.
(11) Dihydropteroate <=> Dihydrofolate. ATP + Dihydropteroate + L-Glutamate <=> ADP + Orthophosphate + Dihydrofolate (R02237, EC 6.3.2.12, 6.3.2.17). Catalysed by dihydrofolate synthase / folylpolyglutamate synthase: folC (GF111_20475).
(12) Dihydrofolate <=> Tetrahydrofolate. Tetrahydrofolate + NAD+ <=> Dihydrofolate + NADH + H+ (R00936, EC 1.5.1.3). Catalysed by dihydrofolate reductase: folA (GF111_09475); dihydromonapterin reductase / dihydrofolate reductase: folM (GF111_25625). Alternatively: Tetrahydrofolate + NADP+ <=> Dihydrofolate + NADPH + H+ (R00939, EC 1.5.1.3). Catalysed by dihydrofolate reductase: folA; dihydromonapterin reductase / dihydrofolate reductase: folM.

## Reaction sequence 3
(1) Acetyl-CoA + Oxaloacetate <=> Citrate. Citrate + CoA <=> Acetyl-CoA + H2O + Oxaloacetate (R00351, EC 2.3.3.1, 2.3.3.5). Catalysed by citrate synthase: GF111_06395; 2-methylcitrate synthase: prpC (GF111_05275).
(2) Citrate <=> Isocitrate. Citrate <=> cis-Aconitate + H2O (R01325, EC 4.2.1.3). Catalysed by aconitate hydratase 2 / 2-methylisocitrate dehydratase: acnB (GF111_16755); aconitate hydratase A / 2-methylisocitrate dehydratase: acnA (GF111_24945). Then: Isocitrate <=> cis-Aconitate + H2O (R01900, EC 4.2.1.3). Catalysed by aconitate hydratase 2 / 2-methylisocitrate dehydratase: acnB; aconitate hydratase A / 2-methylisocitrate dehydratase: acnA. Alternatively: Citrate <=> Isocitrate (R01324, EC 4.2.1.3). Catalysed by aconitate hydratase 2 / 2-methylisocitrate dehydratase: acnB; aconitate hydratase A / 2-methylisocitrate dehydratase: acnA.
(3) Isocitrate <=> 2-Oxoglutarate. Isocitrate + NADP+ <=> Oxalosuccinate + NADPH + H+ (R01899, EC 1.1.1.42). Catalysed by isocitrate dehydrogenase: icd (GF111_02135). Then: Oxalosuccinate <=> 2-Oxoglutarate + CO2 (R00268, EC 1.1.1.42). Catalysed by isocitrate dehydrogenase: icd. Alternatively: Isocitrate + NADP+ <=> 2-Oxoglutarate + CO2 + NADPH + H+ (R00267, EC 1.1.1.42). Catalysed by isocitrate dehydrogenase: icd.
(4) 2-Oxoglutarate + Enzyme N6-(lipoyl)lysine => [Dihydrolipoyllysine-residue succinyltransferase] S-succinyldihydrolipoyllysine. 2-Oxoglutarate + Thiamin diphosphate <=> 3-Carboxy-1-hydroxypropyl-ThPP + CO2 (R00621, EC 1.2.4.2). Catalysed by 2-oxoglutarate dehydrogenase E1 component: sucA (GF111_06370). Then: 3-Carboxy-1-hydroxypropyl-ThPP + Enzyme N6-(lipoyl)lysine <=> [Dihydrolipoyllysine-residue succinyltransferase] S-succinyldihydrolipoyllysine + Thiamin diphosphate (R03316, EC 1.2.4.2). Catalysed by 2-oxoglutarate dehydrogenase E1 component: sucA. Alternatively: 2-Oxoglutarate + Enzyme N6-(lipoyl)lysine <=> [Dihydrolipoyllysine-residue succinyltransferase] S-succinyldihydrolipoyllysine + CO2 (R01700, EC 1.2.4.2). Catalysed by 2-oxoglutarate dehydrogenase E1 component: sucA.
(5) [Dihydrolipoyllysine-residue succinyltransferase] S-succinyldihydrolipoyllysine => Succinyl-CoA + Enzyme N6-(dihydrolipoyl)lysine. Succinyl-CoA + Enzyme N6-(dihydrolipoyl)lysine <=> CoA + [Dihydrolipoyllysine-residue succinyltransferase] S-succinyldihydrolipoyllysine (R02570, EC 2.3.1.61). Catalysed by 2-oxoglutarate dehydrogenase E2 component (dihydrolipoamide succinyltransferase): odhB (GF111_06365).
(6) Enzyme N6-(dihydrolipoyl)lysine <=> Enzyme N6-(lipoyl)lysine. Enzyme N6-(dihydrolipoyl)lysine + NAD+ <=> Enzyme N6-(lipoyl)lysine + NADH + H+ (R07618, EC 1.8.1.4). Catalysed by dihydrolipoyl dehydrogenase: GF111_13630, lpdA (GF111_16750).
(7) Succinyl-CoA <=> Succinate. ATP + Succinate + CoA <=> ADP + Orthophosphate + Succinyl-CoA (R00405, EC 6.2.1.5). Catalysed by succinyl-CoA synthetase alpha subunit: sucD (GF111_06355); succinyl-CoA synthetase beta subunit: sucC (GF111_06360).
(8) Succinate <=> Fumarate. Quinone + Succinate <=> Hydroquinone + Fumarate (R02164, EC 1.3.5.1). Catalysed by succinate dehydrogenase flavoprotein subunit: sdhA (GF111_06380); succinate dehydrogenase iron-sulfur subunit: GF111_06375; succinate dehydrogenase cytochrome b subunit: sdhC (GF111_06390); succinate dehydrogenase membrane anchor subunit: sdhD (GF111_06385); succinate dehydrogenase flavoprotein subunit: frdA (GF111_11210); succinate dehydrogenase iron-sulfur subunit: GF111_11215; succinate dehydrogenase subunit C: frdC (GF111_11220); succinate dehydrogenase subunit D: frdD (GF111_11225).
(9) Fumarate <=> (S)-Malate. (S)-Malate <=> Fumarate + H2O (R01082, EC 4.2.1.2). Catalysed by fumarate hydratase, class I: GF111_16690; fumarate hydratase, class II: fumC (GF111_00940).
(10) (S)-Malate <=> Oxaloacetate. (S)-Malate + NAD+ <=> Oxaloacetate + NADH + H+ (R00342, EC 1.1.1.37). Catalysed by malate dehydrogenase: mdh (GF111_10925). Alternatively: (S)-Malate + Quinone <=> Oxaloacetate + Hydroquinone (R00361, EC 1.1.5.4). Catalysed by malate dehydrogenase (quinone): GF111_04955.

## Reaction sequence 4
(1) 5-Phospho-alpha-D-ribose 1-diphosphate + L-Glutamine <=> 5-Phosphoribosylamine. 5-Phosphoribosylamine + Diphosphate + L-Glutamate <=> L-Glutamine + 5-Phospho-alpha-D-ribose 1-diphosphate + H2O (R01072, EC 2.4.2.14). Catalysed by amidophosphoribosyltransferase: purF (GF111_20490).
(2) 5-Phosphoribosylamine <=> 5'-Phosphoribosylglycinamide. ATP + 5-Phosphoribosylamine + Glycine <=> ADP + Orthophosphate + 5'-Phosphoribosylglycinamide (R04144, EC 6.3.4.13). Catalysed by phosphoribosylamine---glycine ligase: purD (GF111_11450).
(3) 5'-Phosphoribosylglycinamide <=> 5'-Phosphoribosyl-N-formylglycinamide. 10-Formyltetrahydrofolate + 5'-Phosphoribosylglycinamide <=> Tetrahydrofolate + 5'-Phosphoribosyl-N-formylglycinamide (R04325, EC 2.1.2.2). Catalysed by phosphoribosylglycinamide formyltransferase 1: purN (GF111_19430). Alternatively: Formate + ATP + 5'-Phosphoribosylglycinamide <=> ADP + Orthophosphate + 5'-Phosphoribosyl-N-formylglycinamide (R06974, EC 6.3.1.21). Catalysed by phosphoribosylglycinamide formyltransferase 2: purT (GF111_24155).
(4) 5'-Phosphoribosyl-N-formylglycinamide <=> 2-(Formamido)-N1-(5'-phosphoribosyl)acetamidine. ATP + 5'-Phosphoribosyl-N-formylglycinamide + L-Glutamine + H2O <=> ADP + Orthophosphate + 2-(Formamido)-N1-(5'-phosphoribosyl)acetamidine + L-Glutamate (R04463, EC 6.3.5.3). Catalysed by phosphoribosylformylglycinamidine synthase: purL (GF111_18865).
(5) 2-(Formamido)-N1-(5'-phosphoribosyl)acetamidine <=> Aminoimidazole ribotide. ATP + 2-(Formamido)-N1-(5'-phosphoribosyl)acetamidine <=> ADP + Orthophosphate + Aminoimidazole ribotide (R04208, EC 6.3.3.1). Catalysed by phosphoribosylformylglycinamidine cyclo-ligase: purM (GF111_19435).
(6) Aminoimidazole ribotide <=> 5-Carboxyamino-1-(5-phospho-D-ribosyl)imidazole. ATP + Aminoimidazole ribotide + HCO3- <=> ADP + Orthophosphate + 5-Carboxyamino-1-(5-phospho-D-ribosyl)imidazole (R07404, EC 6.3.4.18). Catalysed by 5-(carboxyamino)imidazole ribonucleotide synthase: purK (GF111_07330).
(7) 5-Carboxyamino-1-(5-phospho-D-ribosyl)imidazole <=> 1-(5-Phospho-D-ribosyl)-5-amino-4-imidazolecarboxylate (R07405, EC 5.4.99.18). Catalysed by 5-(carboxyamino)imidazole ribonucleotide mutase: purE (GF111_07325).
(8) 1-(5-Phospho-D-ribosyl)-5-amino-4-imidazolecarboxylate <=> 1-(5'-Phosphoribosyl)-5-amino-4-(N-succinocarboxamide)-imidazole. ATP + 1-(5-Phospho-D-ribosyl)-5-amino-4-imidazolecarboxylate + L-Aspartate <=> ADP + Orthophosphate + 1-(5'-Phosphoribosyl)-5-amino-4-(N-succinocarboxamide)-imidazole (R04591, EC 6.3.2.6). Catalysed by phosphoribosylaminoimidazole-succinocarboxamide synthase: GF111_19545.
(9) 1-(5'-Phosphoribosyl)-5-amino-4-(N-succinocarboxamide)-imidazole <=> 1-(5'-Phosphoribosyl)-5-amino-4-imidazolecarboxamide. 1-(5'-Phosphoribosyl)-5-amino-4-(N-succinocarboxamide)-imidazole <=> Fumarate + 1-(5'-Phosphoribosyl)-5-amino-4-imidazolecarboxamide (R04559, EC 4.3.2.2). Catalysed by adenylosuccinate lyase: purB (GF111_02170).
(10) 1-(5'-Phosphoribosyl)-5-amino-4-imidazolecarboxamide <=> 1-(5'-Phosphoribosyl)-5-formamido-4-imidazolecarboxamide. 10-Formyltetrahydrofolate + 1-(5'-Phosphoribosyl)-5-amino-4-imidazolecarboxamide <=> Tetrahydrofolate + 1-(5'-Phosphoribosyl)-5-formamido-4-imidazolecarboxamide (R04560, EC 2.1.2.3). Catalysed by phosphoribosylaminoimidazolecarboxamide formyltransferase / IMP cyclohydrolase: purH (GF111_11445).
(11) 1-(5'-Phosphoribosyl)-5-formamido-4-imidazolecarboxamide <=> IMP. IMP + H2O <=> 1-(5'-Phosphoribosyl)-5-formamido-4-imidazolecarboxamide (R01127, EC 3.5.4.10). Catalysed by phosphoribosylaminoimidazolecarboxamide formyltransferase / IMP cyclohydrolase: purH.

## Reaction sequence 5
(1) beta-D-Glucose 6-phosphate <=> D-Glucono-1,5-lactone 6-phosphate. beta-D-Glucose 6-phosphate + NADP+ <=> D-Glucono-1,5-lactone 6-phosphate + NADPH + H+ (R02736, EC 1.1.1.363, 1.1.1.49). Catalysed by glucose-6-phosphate 1-dehydrogenase: zwf (GF111_24360). Alternatively: beta-D-Glucose 6-phosphate + NAD+ <=> D-Glucono-1,5-lactone 6-phosphate + NADH + H+ (R10907, EC 1.1.1.363). Catalysed by glucose-6-phosphate 1-dehydrogenase: zwf.
(2) D-Glucono-1,5-lactone 6-phosphate <=> 6-Phospho-D-gluconate. D-Glucono-1,5-lactone 6-phosphate + H2O <=> 6-Phospho-D-gluconate (R02035, EC 3.1.1.31). Catalysed by 6-phosphogluconolactonase: pgl (GF111_06125), GF111_15740, GF111_20200.
(3) 6-Phospho-D-gluconate <=> D-Ribulose 5-phosphate. 6-Phospho-D-gluconate + NADP+ <=> D-Ribulose 5-phosphate + CO2 + NADPH + H+ (R01528, EC 1.1.1.44). Catalysed by 6-phosphogluconate dehydrogenase: gndA (GF111_04520). Alternatively: 6-Phospho-D-gluconate + NAD+ <=> D-Ribulose 5-phosphate + CO2 + NADH + H+ (R10221, EC 1.1.1.343). Catalysed by 6-phosphogluconate dehydrogenase: gndA.
(4) D-Ribulose 5-phosphate <=> D-Xylulose 5-phosphate (R01529, EC 5.1.3.1). Catalysed by ribulose-phosphate 3-epimerase: rpe (GF111_14485).
(5) From the product of step 3: D-Ribulose 5-phosphate <=> D-Ribose 5-phosphate. D-Ribose 5-phosphate <=> D-Ribulose 5-phosphate (R01056, EC 5.3.1.6). Catalysed by ribose 5-phosphate isomerase A: rpiA (GF111_17205).
(6) D-Ribose 5-phosphate + D-Xylulose 5-phosphate <=> Sedoheptulose 7-phosphate + D-Glyceraldehyde 3-phosphate. Sedoheptulose 7-phosphate + D-Glyceraldehyde 3-phosphate <=> D-Ribose 5-phosphate + D-Xylulose 5-phosphate (R01641, EC 2.2.1.1). Catalysed by transketolase: tkt (GF111_17060), tkt (GF111_19640), GF111_20565, GF111_20570.
(7) Sedoheptulose 7-phosphate + D-Glyceraldehyde 3-phosphate <=> D-Erythrose 4-phosphate + D-Fructose 6-phosphate (R08575, EC 2.2.1.2). Catalysed by transaldolase: tal (GF111_09615), tal (GF111_19645).
(8) D-Erythrose 4-phosphate + D-Xylulose 5-phosphate <=> D-Fructose 6-phosphate + D-Glyceraldehyde 3-phosphate. D-Fructose 6-phosphate + D-Glyceraldehyde 3-phosphate <=> D-Erythrose 4-phosphate + D-Xylulose 5-phosphate (R01067, EC 2.2.1.1). Catalysed by transketolase: tkt, GF111_20565, GF111_20570.
(9) D-Fructose 6-phosphate <=> alpha-D-Glucose 6-phosphate. alpha-D-Glucose 6-phosphate <=> D-Fructose 6-phosphate (R13199, EC 5.3.1.9). Catalysed by glucose-6-phosphate isomerase: pgi (GF111_15105).
(10) alpha-D-Glucose 6-phosphate <=> beta-D-Glucose 6-phosphate (R02739, EC 5.1.3.15, 5.3.1.9). Catalysed by glucose-6-phosphate 1-epimerase: GF111_24560; glucose-6-phosphate isomerase: pgi.

## Reaction sequence 6
(1) Pyruvate <=> (S)-2-Acetolactate. (S)-2-Acetolactate + CO2 <=> 2 Pyruvate (R00226, EC 2.2.1.6). Catalysed by acetolactate synthase I/II/III large subunit: ilvI (GF111_09330), ilvB (GF111_09405), ilvG (GF111_13735), GF111_17050, alsS (GF111_19890); acetolactate synthase I/III small subunit: ilvN (GF111_09325), ilvN (GF111_09410); acetolactate synthase II small subunit: ilvM (GF111_13740).
(2) (S)-2-Acetolactate <=> 3-Hydroxy-3-methyl-2-oxobutanoic acid (R05071, EC 1.1.1.86). Catalysed by ketol-acid reductoisomerase: ilvC (GF111_13775).
(3) 3-Hydroxy-3-methyl-2-oxobutanoic acid => (R)-2,3-Dihydroxy-3-methylbutanoate. (R)-2,3-Dihydroxy-3-methylbutanoate + NADP+ <=> 3-Hydroxy-3-methyl-2-oxobutanoic acid + NADPH + H+ (R04440, EC 1.1.1.86). Catalysed by ketol-acid reductoisomerase: ilvC.
* Alternative to steps 2-3: (S)-2-Acetolactate => (R)-2,3-Dihydroxy-3-methylbutanoate. (R)-2,3-Dihydroxy-3-methylbutanoate + NADP+ <=> (S)-2-Acetolactate + NADPH + H+ (R04439, EC 1.1.1.86). Catalysed by ketol-acid reductoisomerase: ilvC.
(4) (R)-2,3-Dihydroxy-3-methylbutanoate <=> 3-Methyl-2-oxobutanoic acid. (R)-2,3-Dihydroxy-3-methylbutanoate <=> 3-Methyl-2-oxobutanoic acid + H2O (R04441, EC 4.2.1.9). Catalysed by dihydroxy-acid dehydratase: ilvD (GF111_13750).
(5) 3-Methyl-2-oxobutanoic acid <=> L-Valine. L-Valine + 2-Oxoglutarate <=> 3-Methyl-2-oxobutanoic acid + L-Glutamate (R01214, EC 2.6.1.42). Catalysed by branched-chain amino acid aminotransferase: GF111_13745.
(6) New starting compound: 2-Oxobutanoate <=> (S)-2-Aceto-2-hydroxybutanoate. Pyruvate + 2-Oxobutanoate <=> (S)-2-Aceto-2-hydroxybutanoate + CO2 (R08648, EC 2.2.1.6). Catalysed by acetolactate synthase I/II/III large subunit: ilvI, ilvB, ilvG, GF111_17050, alsS; acetolactate synthase I/III small subunit: ilvN; acetolactate synthase II small subunit: ilvM.
(7) (S)-2-Aceto-2-hydroxybutanoate <=> (R)-3-Hydroxy-3-methyl-2-oxopentanoate (R05069, EC 1.1.1.86). Catalysed by ketol-acid reductoisomerase: ilvC.
(8) (R)-3-Hydroxy-3-methyl-2-oxopentanoate => (R)-2,3-Dihydroxy-3-methylpentanoate. (R)-2,3-Dihydroxy-3-methylpentanoate + NADP+ <=> (R)-3-Hydroxy-3-methyl-2-oxopentanoate + NADPH + H+ (R05068, EC 1.1.1.86). Catalysed by ketol-acid reductoisomerase: ilvC.
(9) (R)-2,3-Dihydroxy-3-methylpentanoate <=> (S)-3-Methyl-2-oxopentanoic acid. (R)-2,3-Dihydroxy-3-methylpentanoate <=> (S)-3-Methyl-2-oxopentanoic acid + H2O (R05070, EC 4.2.1.9). Catalysed by dihydroxy-acid dehydratase: ilvD.
(10) (S)-3-Methyl-2-oxopentanoic acid <=> L-Isoleucine. L-Isoleucine + 2-Oxoglutarate <=> (S)-3-Methyl-2-oxopentanoic acid + L-Glutamate (R02199, EC 2.6.1.42). Catalysed by branched-chain amino acid aminotransferase: GF111_13745.

## Reaction sequence 7 (genes listed for only part of it)
(1) L-Methionine <=> S-Adenosyl-L-methionine. Orthophosphate + Diphosphate + S-Adenosyl-L-methionine <=> ATP + L-Methionine + H2O (R00177, EC 2.5.1.6). Catalysed by S-adenosylmethionine synthetase: metK (GF111_16915).
(2) S-Adenosyl-L-methionine <=> S-Adenosylmethioninamine. S-Adenosyl-L-methionine + H+ <=> S-Adenosylmethioninamine + CO2 (R00178, EC 4.1.1.50). Catalysed by S-adenosylmethionine decarboxylase: speD (GF111_16770).
(3) S-Adenosylmethioninamine <=> 5'-Methylthioadenosine. S-Adenosylmethioninamine + Putrescine <=> 5'-Methylthioadenosine + Spermidine (R01920, EC 2.5.1.16). Catalysed by spermidine synthase: speE (GF111_16775).
(4) 5'-Methylthioadenosine <=> 5-Methylthio-D-ribose. 5'-Methylthioadenosine + H2O <=> Adenine + 5-Methylthio-D-ribose (R01401, EC 3.2.2.9). Catalysed by adenosylhomocysteine nucleosidase: GF111_04275, mtnN (GF111_09130).
(5) 5-Methylthio-D-ribose <=> S-Methyl-5-thio-D-ribose 1-phosphate. ATP + 5-Methylthio-D-ribose <=> ADP + S-Methyl-5-thio-D-ribose 1-phosphate (R04143, EC 2.7.1.100). Catalysed by 5-methylthioribose kinase: mtnK (GF111_08560).
* Alternative to steps 4-5: 5'-Methylthioadenosine <=> S-Methyl-5-thio-D-ribose 1-phosphate. 5'-Methylthioadenosine + Orthophosphate <=> Adenine + S-Methyl-5-thio-D-ribose 1-phosphate (R01402, EC 2.4.2.28). Catalysed by purine-nucleoside/S-methyl-5'-thioadenosine phosphorylase / adenosine deaminase: pgeF (GF111_08700).
(6) S-Methyl-5-thio-D-ribose 1-phosphate <=> S-Methyl-5-thio-D-ribulose 1-phosphate (R04420, EC 5.3.1.23). Catalysed by methylthioribose-1-phosphate isomerase: mtnA (GF111_08565).
(7) S-Methyl-5-thio-D-ribulose 1-phosphate <=> 2,3-Diketo-5-methylthiopentyl-1-phosphate. S-Methyl-5-thio-D-ribulose 1-phosphate <=> 2,3-Diketo-5-methylthiopentyl-1-phosphate + H2O (R07392, EC 4.2.1.109). Catalysed by methylthioribulose-1-phosphate dehydratase: GF111_08580.
(8) 2,3-Diketo-5-methylthiopentyl-1-phosphate <=> 2-Hydroxy-3-keto-5-methylthiopentenyl-1-phosphate. Reaction R07393.
(9) 2-Hydroxy-3-keto-5-methylthiopentenyl-1-phosphate <=> 1,2-Dihydroxy-5-(methylthio)pent-1-en-3-one. Reaction R07394.
* Alternative to steps 8-9: 2,3-Diketo-5-methylthiopentyl-1-phosphate <=> 1,2-Dihydroxy-5-(methylthio)pent-1-en-3-one. 2,3-Diketo-5-methylthiopentyl-1-phosphate + H2O <=> 1,2-Dihydroxy-5-(methylthio)pent-1-en-3-one + Orthophosphate (R07395, EC 3.1.3.77). Catalysed by enolase-phosphatase E1: mtnC (GF111_08575).
(10) 1,2-Dihydroxy-5-(methylthio)pent-1-en-3-one <=> 4-Methylthio-2-oxobutanoic acid. 1,2-Dihydroxy-5-(methylthio)pent-1-en-3-one + Oxygen <=> 4-Methylthio-2-oxobutanoic acid + Formate (R07364, EC 1.13.11.54). Catalysed by 1,2-dihydroxy-3-keto-5-methylthiopentene dioxygenase: GF111_08570.
(11) 4-Methylthio-2-oxobutanoic acid <=> L-Methionine. 4-Methylthio-2-oxobutanoic acid + L-Glutamate <=> L-Methionine + 2-Oxoglutarate (R07396, EC 2.6.1.57). Catalysed by aromatic-amino-acid transaminase: GF111_15255, GF111_22435.

## Reaction sequence 8
(1) L-Glutamate <=> L-Glutamyl-tRNA(Glu). tRNA(Glu) + L-Glutamate + ATP <=> L-Glutamyl-tRNA(Glu) + Diphosphate + AMP (R05578, EC 6.1.1.17). Catalysed by glutamyl-tRNA synthetase: gltX (GF111_19940).
(2) L-Glutamyl-tRNA(Glu) <=> (S)-4-Amino-5-oxopentanoate. L-Glutamyl-tRNA(Glu) + NADPH + H+ <=> (S)-4-Amino-5-oxopentanoate + tRNA(Glu) + NADP+ (R04109, EC 1.2.1.70). Catalysed by glutamyl-tRNA reductase: hemA (GF111_02350).
(3) (S)-4-Amino-5-oxopentanoate <=> 5-Aminolevulinate. 5-Aminolevulinate <=> (S)-4-Amino-5-oxopentanoate (R02272, EC 5.4.3.8). Catalysed by glutamate-1-semialdehyde 2,1-aminomutase: hemL (GF111_09160).
(4) 5-Aminolevulinate <=> Porphobilinogen. 2 5-Aminolevulinate <=> Porphobilinogen + 2 H2O (R00036, EC 4.2.1.24). Catalysed by porphobilinogen synthase: hemB (GF111_11705).
(5) Porphobilinogen <=> Hydroxymethylbilane. 4 Porphobilinogen + H2O <=> Hydroxymethylbilane + 4 Ammonia (R00084, EC 2.5.1.61). Catalysed by hydroxymethylbilane synthase: hemC (GF111_12070).
(6) Hydroxymethylbilane <=> Uroporphyrinogen III. Hydroxymethylbilane <=> Uroporphyrinogen III + H2O (R03165, EC 4.2.1.75). Catalysed by uroporphyrinogen-III synthase: hemD (GF111_12075).
(7) Uroporphyrinogen III <=> Coproporphyrinogen III. Uroporphyrinogen III <=> Coproporphyrinogen III + 4 CO2 (R03197, EC 4.1.1.37). Catalysed by uroporphyrinogen decarboxylase: hemE (GF111_11475).

This pathway is Metabolic pathways - Serratia sp. HRI.
KEGG pathway serh01100
Class: Pathway map
